Phosphatidylethanolamine Biosynthesis PE(22:5(7Z,10Z,13Z,16Z,19Z)/20:3(5Z,8Z,11Z)) (PW133349)

Organism: Mus musculus
Category: Metabolic
Propagated by homology from PW016667

Description
Phosphatidylethanolamines (PE) are a class of phospholipids that incorporate a phosphoric acid headgroup into a diacylglycerol backbone. They are the second most abundant phospholipid in eukaryotic cell membranes, and contrary to phosphatidylcholine, it is concentrated with phosphatidylserine in the cell membrane's inner leaflet. In Homo sapiens, there exist two phosphatidylethanolamine biosynthesis pathways. In the visualization, all enzymes that are dark green in colour are membrane-localized. The first pathway synthesizes phosphatidylethanolamine from ethanolamine via the Kennedy pathway. First, the cytosol-localized enzyme choline/ethanolamine kinase catalyzes the conversion of choline into phosphocholine. Second, choline-phosphate cytidylyltransferase, localized to the endoplasmic reticulum membrane, catalyzes the conversion of phosphocholine to CDP-choline. Last, choline/ethanolaminephosphotransferase catalyzes phosphatidylcholine biosynthesis from CDP-choline. It requires either magnesium or manganese ions as cofactors. Phosphatidylethanolamine is also synthesized from phosphatidylserine at the mitochondrial inner membrane by phosphatidylserine decarboxylase. Phosphatidylserine, itself, is synthesized using a base-exchange reaction with phosphatidylcholine. This reaction is catalyzed by phosphatidylserine synthase which is located in the endoplasmic reticulum membrane.

Proteins
Ethanolamine-phosphate cytidylyltransferase (Pcyt2, Q922E4)

Metabolites
Adenosine diphosphate; Adenosine triphosphate; Carbon dioxide; CDP-ethanolamine; Choline; Cytidine monophosphate; Cytidine triphosphate; DG(22:5(7Z,10Z,13Z,16Z,19Z)/20:3(5Z,8Z,11Z)/0:0); Ethanolamine; Hydrogen Ion; L-Serine; O-Phosphoethanolamine; PC(22:5(7Z,10Z,13Z,16Z,19Z)/20:3(5Z,8Z,11Z)); PE(22:5(7Z,10Z,13Z,16Z,19Z)/20:3(5Z,8Z,11Z)); Phosphatidylcholine; PS(22:5(7Z,10Z,13Z,16Z,19Z)/20:3(5Z,8Z,11Z)); Pyrophosphate

Reactions among these elements
1. Ethanolamine + Adenosine triphosphate => O-Phosphoethanolamine + Adenosine diphosphate + Hydrogen Ion; enzyme: Choline/ethanolamine kinase (Chka)
2. Cytidine triphosphate + O-Phosphoethanolamine => Pyrophosphate + CDP-ethanolamine; enzyme: Ethanolamine-phosphate cytidylyltransferase (Pcyt2)
3. CDP-ethanolamine + DG(22:5(7Z,10Z,13Z,16Z,19Z)/20:3(5Z,8Z,11Z)/0:0) => Cytidine monophosphate + PE(22:5(7Z,10Z,13Z,16Z,19Z)/20:3(5Z,8Z,11Z)); enzyme: Choline/ethanolaminephosphotransferase
4. PC(22:5(7Z,10Z,13Z,16Z,19Z)/20:3(5Z,8Z,11Z)) + L-Serine => Choline + PS(22:5(7Z,10Z,13Z,16Z,19Z)/20:3(5Z,8Z,11Z)); enzyme: Phosphatidylserine synthase
5. PS(22:5(7Z,10Z,13Z,16Z,19Z)/20:3(5Z,8Z,11Z)) => PE(22:5(7Z,10Z,13Z,16Z,19Z)/20:3(5Z,8Z,11Z)) + Carbon dioxide; enzyme: Phosphatidylserine decarboxylase